1899017.0 (lanl/friendlyNets): Pentose phosphate pathway
Organism: Candidatus Melainabacteria bacterium MEL.A1
8 reactions and 7 genes.
The model file names no subsystems; reactions are grouped by the subsystem or pathway that their identifiers have in BiGG, VMH, KEGG or MetaCyc, so a group may be only a fragment of its pathway.

1. 2-Deoxy-D-ribose 1-phosphate 1,5-phosphomutase (rxn01986_c0), EC 5.4.2.7
   deoxyribose-1-phosphate <=> deoxyribose-5-phosphate  (cytosol)
   Genes: AOR38154.1

2. 2-deoxy-D-ribose-5-phosphate acetaldehyde-lyase (D-glyceraldehyde-3-phosphate-forming) (rxn00784_c0), EC 4.1.2.4
   deoxyribose-5-phosphate <=> Acetaldehyde + Glyceraldehyde3-phosphate  (cytosol)
   Genes: AOR37702.1

3. Sedoheptulose-7-phosphate:D-glyceraldehyde-3-phosphate glycolaldehyde transferase (rxn01200_c0), EC 2.2.1.1
   Sedoheptulose7-phosphate + Glyceraldehyde3-phosphate <=> ribose-5-phosphate + D-Xylulose5-phosphate  (cytosol)
   Genes: AOR38205.1 or AOR37709.1

4. D-ribose-5-phosphate aldose-ketose-isomerase (rxn00777_c0), EC 5.3.1.6
   ribose-5-phosphate <=> D-Ribulose5-phosphate  (cytosol)
   Genes: AOR37977.1

5. D-Ribulose-5-phosphate 3-epimerase (rxn01116_c0), EC 5.1.3.1
   D-Ribulose5-phosphate <=> D-Xylulose5-phosphate  (cytosol)
   Genes: AOR39090.1

6. ATP:D-ribose-5-phosphate diphosphotransferase (rxn00770_c0), EC 2.7.6.1
   ATP + ribose-5-phosphate <=> AMP + H+ + PRPP  (cytosol)
   Genes: AOR38819.1

7. D-Ribose 1,5-phosphomutase (rxn00778_c0), EC 5.4.2.2, 5.4.2.7
   Ribose 1-phosphate <=> ribose-5-phosphate  (cytosol)
   Genes: AOR38154.1

8. TRANSALDOL-RXN (rxn29919_c0), EC 2.2.1.2
   Glyceraldehyde3-phosphate + Sedoheptulose7-phosphate => 6-O-phosphonato-beta-D-fructofuranose + D-Erythrose4-phosphate  (cytosol)

Genes: AOR37977.1, AOR39090.1, AOR38154.1, AOR37702.1, AOR38819.1, AOR38205.1, AOR37709.1